JX_bin_16_pep (JianfengLiu1/Biohydrogen_GEMs_iMeta): Butanoate metabolism
Organism: an organism or community that the file does not name
11 reactions and 9 genes.
The model file names no subsystems; reactions are grouped by the subsystem or pathway that their identifiers have in BiGG, VMH, KEGG or MetaCyc, so a group may be only a fragment of its pathway.

1. AAAN
   Acetaldehyde + Acetyl-CoA + H+ + NADH <=> S-acetoin + CoA + NAD+  (cytosol)
   Genes: JX_bin_16_GM000614 and JX_bin_16_GM000615

2. ACTD_1
   Diacetyl + NADH + H+ => R Acetoin + NAD+  (cytosol)
   Genes: JX_bin_16_GM001383

3. R R  butanediol dehydrogenase (BTDD_RR), EC 1.1.1.4
   R R 2 3 Butanediol + NAD+ <=> R Acetoin + H+ + NADH  (cytosol)
   Genes: JX_bin_16_GM000613

4. 3-Hydroxybutanoyl-CoA:NADP+ oxidoreductase (HBCO_nadp), EC 1.1.1.157, 1.1.1.35
   Acetoacetyl-CoA + H+ + NADPH <=> (S)-3-Hydroxybutanoyl-CoA + NADP+  (cytosol)
   Genes: JX_bin_16_GM001240

5. HCO3 equilibration reaction (HCO3E), EC 4.2.1.1
   CO2 + H2O <=> H+ + Bicarbonate  (cytosol)
   Genes: none (spontaneous)

6. SAOR
   Diacetyl + NADH + H+ => S-acetoin + NAD+  (cytosol)
   Genes: JX_bin_16_GM001383

7. SSAH
   2 H+ + NADH + Succinic semialdehyde <=> 4-hydroxybutyrate + NAD+  (cytosol)

8. A4HBCT
   Acetyl-CoA + 4-hydroxybutyrate => 4-Hydroxybutanoyl-CoA + Acetate + H+  (cytosol)
   Genes: JX_bin_16_GM000257

9. 4-hydroxybutanoyl-CoA dehydratase (4HBCOAH)
   4-Hydroxybutanoyl-CoA => H2O + Vinylacetyl-CoA  (cytosol)
   Genes: JX_bin_16_GM001001

10. VACOAI_2
   4 H+ + Vinylacetyl-CoA <=> Crotonyl-CoA  (cytosol)
   Genes: JX_bin_16_GM001001

11. T2ECR
   Crotonoyl-CoA + H+ + NADPH => Butanoyl-CoA + NADP+  (cytosol)
   Genes: JX_bin_16_GM000617 or JX_bin_16_GM001226

Genes: JX_bin_16_GM001001, JX_bin_16_GM000257, JX_bin_16_GM000614, JX_bin_16_GM000615, JX_bin_16_GM001383, JX_bin_16_GM000613, JX_bin_16_GM001240, JX_bin_16_GM000617, JX_bin_16_GM001226